One subsystem of iCN718 strain model 509170.6, a genome-scale metabolic model of Acinetobacter baumannii strain 509170.6: 11 reactions and 16 genes.

1. Citrate synthase, EC 2.3.3.1, 2.3.3.16, 2.3.3.3
   Acetyl-CoA + H2O + Oxaloacetate -> Citrate + CoA + H+  (cytosol)
   Genes: ABAYE0773

2. Aconitate hydratase, EC 4.2.1.3
   Citrate <-> Isocitrate  (cytosol)
   Genes: ABAYE1432 or ABAYE3228 or ABAYE3791

3. Isocitrate dehydrogenase (NADP), EC 1.1.1.42
   Isocitrate + NADP+ -> 2-Oxoglutarate + CO2 + NADPH  (cytosol)
   Genes: ABAYE0980 or ABAYE0982

4. Oxoglutarate dehydrogenase (lipoamide), EC 1.2.4.2
   2-Oxoglutarate + H+ + Lipoamide C8H15NOS2 -> CO2 + S Succinyldihydrolipoamide C12H20NO4S2  (cytosol)
   Genes: ABAYE0780

5. Oxoglutarate dehydrogenase (dihydrolipoamide S-succinyltransferase), EC 2.3.1.61
   CoA + S Succinyldihydrolipoamide C12H20NO4S2 -> Dihydrolipoamide C8H17NOS2 + Succinyl-CoA  (cytosol)
   Genes: ABAYE0781

6. Succinyl-CoA synthetase (ADP-forming), EC 6.2.1.5
   ATP C10H12N5O13P3 + CoA + Succinate <-> ADP C10H12N5O10P2 + Phosphate + Succinyl-CoA  (cytosol)
   Genes: ABAYE0783 and ABAYE0784

7. Succinate dehydrogenase, EC 1.3.5.1
   FAD + Succinate -> FADH2 + Fumarate  (cytosol)
   Genes: ABAYE0774 and ABAYE0775 and ABAYE0776 and sdhB

8. Fumarate reductase
   Fumarate + Menaquinol 8 -> Menaquinone 8 + Succinate  (cytosol)
   Genes: ABAYE0774 and ABAYE0775 and ABAYE0776 and sdhB

9. Fumarate reductase, EC 1.3.99.1
   2-Demethylmenaquinol 8 + Fumarate -> 2-Demethylmenaquinone 8 + Succinate  (cytosol)
   Genes: ABAYE0774 and ABAYE0775 and ABAYE0776 and sdhB

10. Fumarase, EC 4.2.1.2
   Fumarate + H2O <-> L-Malate  (cytosol)
   Genes: ABAYE3284

11. Malate dehydrogenase, EC 1.1.1.299, 1.1.1.37
   L-Malate + NAD+ <-> H+ + NADH + Oxaloacetate  (cytosol)
   Genes: ABAYE0465

Subsystem: TCA cycle